Phenylalanine metabolism in Acinetobacter sp OIFC021
Subsystem of AGORA2 Acinetobacter sp OIFC021, a genome-scale metabolic model of Acinetobacter sp OIFC021, version 2.01. It holds 18 reactions and 26 genes.

1. 3-deoxy-D-arabino-heptulosonate 7-phosphate synthetase, EC 4.1.2.15
   D-Erythrose 4-phosphate + H2O + Phosphoenolpyruvate -> 2-Dehydro-3-deoxy-D-arabino-heptonate 7-phosphate + phosphate  (cytosol)
   Genes: unknown genes and (ACIN5021_RS11460 or ACIN5021_RS13910)

2. 3-dehydroquinate synthase, EC 4.2.3.4
   2-Dehydro-3-deoxy-D-arabino-heptonate 7-phosphate -> 3-Dehydroquinate + phosphate  (cytosol)
   Genes: ACIN5021_RS16575

3. 3-dehydroquinate dehydratase, irreversible, EC 4.2.1.10
   3-Dehydroquinate -> 3-Dehydroshikimate + H2O  (cytosol)
   Genes: ACIN5021_RS07075 or ACIN5021_RS09915

4. 3-Dehydroshikimate hydro-lyase, EC 4.2.1.118
   3-Dehydroshikimate -> Protocatechuate + H2O  (cytosol)
   Genes: ACIN5021_RS07080

5. shikimate dehydrogenase, EC 1.1.1.25
   3-Dehydroshikimate + H+ + NADPH <-> NADP+ + Shikimate  (cytosol)
   Genes: ACIN5021_RS17880

6. shikimate kinase, EC 2.7.1.71
   ATP + Shikimate -> ADP + H+ + Shikimate 5-phosphate  (cytosol)
   Genes: 903928.3.2333_1.peg

7. 3-phosphoshikimate 1-carboxyvinyltransferase, EC 2.5.1.19
   Phosphoenolpyruvate + Shikimate 5-phosphate <-> 5-O-(1-Carboxyvinyl)-3-phosphoshikimate + phosphate  (cytosol)
   Genes: 903928.3.615_23.peg

8. chorismate synthase, EC 4.2.3.5
   5-O-(1-Carboxyvinyl)-3-phosphoshikimate -> chorismate + phosphate  (cytosol)
   Genes: 903928.3.1337_9.peg

9. chorismate mutase, EC 5.4.99.5
   chorismate -> Prephenate  (cytosol)
   Genes: 903928.3.614_10_13.peg

10. L-arogenate:2-oxoglutarate aminotransferase, EC 2.6.1.57
   L-Arogenate + Oxaloacetate <-> L-aspartate + Prephenate  (cytosol)
   Genes: 903928.3.1125_21.peg or 903928.3.1640_20.peg or 903928.3.1702_16.peg or 903928.3.2705_21.peg or 903928.3.3390_21.peg or 903928.3.3454_21.peg or 903928.3.467_21.peg or 903928.3.593_21.peg or 903928.3.824_21.peg or 903928.3.838_21.peg or 903928.3.999_21.peg

11. prephenate dehydratase, EC 4.2.1.51
   H+ + Prephenate -> CO2 + H2O + keto-phenylpyruvate  (cytosol)
   Genes: 903928.3.614_10_13.peg

12. Phenylalanine Transaminase, EC 2.6.1.1, 2.6.1.42, 2.6.1.5, 2.6.1.57, 2.6.1.58, 2.6.1.9
   2-Oxoglutarate + L-phenylalanine <-> L-glutamate + keto-phenylpyruvate  (cytosol)
   Genes: 903928.3.1125_21.peg or 903928.3.1640_20.peg or 903928.3.1702_16.peg or 903928.3.2705_21.peg or 903928.3.3390_21.peg or 903928.3.3454_21.peg or 903928.3.467_21.peg or 903928.3.593_21.peg or 903928.3.824_21.peg or 903928.3.838_21.peg or 903928.3.999_21.peg

13. Phenylpyruvate:Oxygen Oxidoreductase (Hydroxylating, Decarboxylating), EC 1.13.11.27
   O2 + keto-phenylpyruvate -> 2-Hydroxyphenylacetate + CO2  (cytosol)
   Genes: ACIN5021_RS21940

14. Quinate:pyrroloquinoline-quinone 5-oxidoreductase, EC 1.1.99.25
   Pyrroloquinoline-quinone + Quinate -> 3-Dehydroquinate + Reduced pyrroloquinoline-quinone  (cytosol)
   Genes: ACIN5021_RS07090

15. Phenylacetaldehyde:NAD+ Oxidoreductase Phenylalanine Metabolism Styrene Degradation, EC 1.2.1.5
   H2O + NAD+ + phenylacetaldehyde -> 2 H+ + NADH + phenylacetate  (cytosol)
   Genes: ACIN5021_RS07220

16. Phenylacetate Coenzyme A Ligase, EC 6.2.1.30
   ATP + CoA + phenylacetate -> AMP + phenylacetyl-CoA(4-) + Diphosphate  (cytosol)
   Genes: ACIN5021_RS05275

17. predicted multicomponent oxygenase/reductase subunit for phenylacetic acid degradation, EC 1.14.13.149
   H2O + O2 + phenylacetyl-CoA(4-) -> cis-dihydrodiol derivative of phenylacetyl-CoA  (cytosol)

18. Beta-ketoadipyl-CoA thiolase, EC 2.3.1.16
   CoA + cis-dihydrodiol derivative of phenylacetyl-CoA + H2O -> Acetyl-CoA + 3-hydroxyadipyl-CoA  (cytosol)

Genes: 903928.3.614_10_13.peg, 903928.3.1337_9.peg, ACIN5021_RS11460, ACIN5021_RS13910, ACIN5021_RS16575, ACIN5021_RS07075, ACIN5021_RS09915, ACIN5021_RS07080, 903928.3.1125_21.peg, 903928.3.1640_20.peg, 903928.3.1702_16.peg, 903928.3.2705_21.peg, 903928.3.3390_21.peg, 903928.3.3454_21.peg, 903928.3.467_21.peg, 903928.3.593_21.peg, 903928.3.824_21.peg, 903928.3.838_21.peg, 903928.3.999_21.peg, ACIN5021_RS05275, ACIN5021_RS21940, 903928.3.615_23.peg, ACIN5021_RS07090, ACIN5021_RS17880, 903928.3.2333_1.peg, ACIN5021_RS07220